TBepimetabat3475Balanced (celawson87/reverseEcology): Pterin metabolism|Methanopterin biosynthesis2|tRNA modification Archaea Henri|Folate Biosynthesis|Queuosine-Archaeosine Biosynthesis|Folate Biosynthesis (Phoenix Copy)|Zinc regulated enzymes|Pterin metabolism 3
Organism: an organism or community that the file does not name
5 reactions and 1 gene.

1. GTP 7,8-8,9-dihydrolase, EC 3.5.4.16
   H2O + GTP → Formamidopyrimidine nucleoside triphosphate  (cytoplasm)
   Genes: kb|g.236063.CDS.597

2. Formamidopyrimidine nucleoside triphosphate 7,8-8,9-dihydrolase, EC 3.5.4.16
   H2O + Formamidopyrimidine nucleoside triphosphate ⇌ H+ + 2,5-Diaminopyrimidine nucleoside triphosphate + Formate  (cytoplasm)
   Genes: kb|g.236063.CDS.597

3. GTP 7,8-8,9-dihydrolase, EC 3.5.4.16, 6.-.-.-
   2,5-Diaminopyrimidine nucleoside triphosphate ⇌ 2,5-Diamino-6-(5'-triphosphoryl-3',4'-trihydroxy-2'-oxopentyl)- amino-4-oxopyrimidine  (cytoplasm)
   Genes: kb|g.236063.CDS.597

4. GTP 7,8-8,9-dihydrolase, EC 3.5.4.16
   H2O + GTP → H+ + Formate + 7,8-Dihydroneopterin 3'-triphosphate  (cytoplasm)
   Genes: kb|g.236063.CDS.597

5. 2-Amino-4-hydroxy-6-(erythro-1,2,3-trihydroxypropyl), EC 3.5.4.16
   H2O + 7,8-Dihydroneopterin 3'-triphosphate → 2,5-Diamino-6-(5'-triphosphoryl-3',4'-trihydroxy-2'-oxopentyl)- amino-4-oxopyrimidine  (cytoplasm)
   Genes: kb|g.236063.CDS.597